Selenocompound metabolism in an organism or community that the file does not name
Subsystem of Model Exported from COBRA Toolbox (emilpaulitz/PCM), a genome-scale metabolic model of an organism or community that the file does not name. It holds 23 reactions and 10 genes.

reaction | equation | compartment | EC | gene rule | PMID
hydrogen selenide:NADP+ oxidoreductase | 3 NADPH + 5 H+, proton + Selenite + 7.59306 prot_G00416 -> 3 H2O, water + 3 NADP+ + Hydrogen selenide | chloroplast | 1.8.1.9 | ATTaz_0_2G40550 | -
Hydrogen-sulfide:ferredoxin oxidoreductase | 3 H2O, water + 6 Oxidized ferredoxin + Hydrogen selenide + 1.84182 prot_G01449 -> 8 H+, proton + 6 Reduced ferredoxin + Selenite | chloroplast | 1.8.7.1 | ATTaz_0_5G13450 | -
L-selenocysteine selenide-lyase (L-alanine-forming) | NADH + H+, proton + L-Selenocysteine + 0.254831 prot_G00345 -> L-Alanine + Hydrogen selenide + NAD+ | chloroplast | 4.4.1.16 | ATTaz_0_1G17260 | -
L-selenocysteine selenide-lyase (L-alanine-forming) (reversible) | L-Alanine + Hydrogen selenide + NAD+ + 0.254831 prot_G00345 -> NADH + H+, proton + L-Selenocysteine | chloroplast | 4.4.1.16 | ATTaz_0_1G17260 | -
Hydrogen-sulfide:ferredoxin oxidoreductase (reversible) | 8 H+, proton + 6 Reduced ferredoxin + Selenite + 4.59193 prot_G01449 -> 3 H2O, water + 6 Oxidized ferredoxin + Hydrogen selenide | chloroplast | 1.8.7.1 | ATTaz_0_5G13450 | -
selenocystathionine L-homocysteine-lyase (deaminating) | H2O, water + L-Selenocystathionine + 0.101879 prot_P53780 -> Pyruvate + Selenohomocysteine + Ammonia | chloroplast | 4.4.1.13 | At3g57050 | -
Transport of Selenohomocysteine | Selenohomocysteine [chloroplast] -> Selenohomocysteine [cytosol] | several | - | - | -
Se-methyl-L-selenocysteine methaneselenol-lyase (deaminating; pyruvate-forming) | H2O, water + Se-Methyl-L-selenocysteine + 1.16736 prot_P53780 -> Pyruvate + Methaneselenol + Ammonia | chloroplast | 4.4.1.1, 4.4.1.13 | At3g57050 | -
S-adenosyl-L-methionine:methaneselenol Se-methyltransferase | Methaneselenol + S-Adenosylmethionine + 0.446751 prot_standard -> H+, proton + Dimethyl selenide + Adenosylhomocysteine | chloroplast | 2.1.1.- | - | -
ATP:selenate adenylyltransferase | Adenosine 5-triphosphate + H+, proton + Selenate + 0.413873 prot_Q43870 -> Diphosphate, Pyrophosphate + Adenylyl selenate | chloroplast | 2.7.7.4 | At1g19920 | -
ATP:selenate adenylyltransferase | Adenosine 5-triphosphate + H+, proton + Selenate + 0.39706 prot_Q9LIK9 -> Diphosphate, Pyrophosphate + Adenylyl selenate | chloroplast | 2.7.7.4 | At3g22890 | -
ATP:selenate adenylyltransferase | Adenosine 5-triphosphate + H+, proton + Selenate + 0.401466 prot_O23324 -> Diphosphate, Pyrophosphate + Adenylyl selenate | chloroplast | 2.7.7.4 | At4g14680 | -
ATP:selenate adenylyltransferase | Adenosine 5-triphosphate + H+, proton + Selenate + 0.402207 prot_Q9S7D8 -> Diphosphate, Pyrophosphate + Adenylyl selenate | chloroplast | 2.7.7.4 | At5g43780 | -
S-adenosyl-L-methionine:thiol S-methyltransferase (reversible) | H+, proton + Se-Methyl-L-selenocysteine + Adenosylhomocysteine + 0.446751 prot_standard -> L-Selenocysteine + S-Adenosylmethionine | chloroplast | 2.1.1.9 | - | -
S-adenosyl-L-methionine:thiol S-methyltransferase | L-Selenocysteine + S-Adenosylmethionine + 0.446751 prot_standard -> H+, proton + Se-Methyl-L-selenocysteine + Adenosylhomocysteine | chloroplast | 2.1.1.9 | - | -
S-adenosyl-L-methionine:methaneselenol Se-methyltransferase (reversible) | H+, proton + Dimethyl selenide + Adenosylhomocysteine + 0.446751 prot_standard -> Methaneselenol + S-Adenosylmethionine | chloroplast | 2.1.1.- | - | -
plant cystathionine gamma-synthase | O-Phosphohomoserine + L-Selenocysteine + 0.137555 prot_P55217 -> Orthophosphate + L-Selenocystathionine | chloroplast | 2.5.1.48 | At3g01120 | -
O3-Acetyl-L-serine acetate-lyase (adding hydrogen sulfide) | O-Acetyl-L-serine + Hydrogen selenide + 0.0414224 prot_G00445 -> Acetate + H+, proton + L-Selenocysteine | chloroplast | 2.5.1.47 | ATTaz_0_2G42640 | -
Diffusion of selenate (analogously to SO4) | Selenate [cytosol] -> Selenate [chloroplast] | several | - | - | -
Diffusion of selenate (analogously to SO4) (reversible) | Selenate [chloroplast] -> Selenate [cytosol] | several | - | - | -
Boundary reactions, chloroplast, leaves the system: Dimethyl selenide.
Boundary reactions, cytosol, leaves the system: Selenohomocysteine.
Boundary reactions, cytosol, both ways: Selenate.